Exchange and demand reactions in Clostridium chauvoei JF4335
Subsystem of EMBL GEMs Clostridium chauvoei JF4335, a genome-scale metabolic model of Clostridium chauvoei JF4335. It holds 151 reactions.

Boundary reactions, extracellular space, both ways: D-Glucose; H2O; 2',3'-Cyclic AMP; 2',3'-Cyclic CMP; 2',3'-Cyclic GMP; 2',3'-Cyclic UMP; H+; 2-Oxobutanoate; 2-Phosphoglycolate; L-Leucine; 3'-AMP; 3'-cmp; 3'-GMP; 3-Oxoadipate; L-alanine-D-glutamate-meso-2,6-diaminoheptanedioate; 3'-UMP; 4-Aminobenzoate; 4-Hydroxybenzaldehyde; 4-Hydroxybenzoate; L-Alanine; Chloride; 5-Methylthio-D-ribose; L-Arabinose; Acetaldehyde; N-Acetyl-D-glucosamine; Acetate; Phosphate; Riboflavin; Adenosine; Ammonium; Adenine; L-Malate; D-Alanyl-D-alanine; D-Alanine; L-Glutamine; L-Serine; L-Threonine; Allantoin; Cys-Gly; Maltose; Maltotriose; N-Acetyl-D-glucosamine(anhydrous)N-Acetylmuramic acid; D Arabinose; Fe3+; L-Lysine; Ornithine; L-Ascorbate; L-Aspartate; Potassium; L-Proline; Cellobiose; Methanol; Alpha Methyl D glucoside; Beta Methylglucoside; Butanesulfonate; Butyrate (n-C4:0); Benzoate; Calcium; 1,5-Diaminopentane; Magnesium; Mn2+; Co2+; Zinc; Succinate; Formate; Oxalate; CO2; Coenzyme A; Cu2+; O2; L-Glutamate; Cytidine; Deoxyadenosine; Deoxycytidine; 2-Dehydro-3-deoxy-D-gluconate; D-Lactate; Deoxyribose; Deoxyuridine; D-Galacturonate; Ethanolamine; Ethanol; H2; Fe2+; Folate; L-Fucose; Fumarate; D-Galactose; Galactitol; D-Gluconate; D-Glucuronate; D-Glyceraldehyde; Glycine betaine; Glycerol; Guanosine; Guanine; Hydrogen sulfide; Protoheme; L-Histidine; 4-Hydroxyphenylacetate; Hypoxanthine; Indole 3 acetaldehyde; L-Isoleucine; Myo-Inositol; Lactose; L-Lactate; Laminaribiose; Laminarin (n=30 repeat units, beta -1,3 glc); D-Mannose; Two linked disacharide pentapeptide murein units (uncrosslinked, middle of chain); Two disacharide linked murein units, pentapeptide crosslinked tetrapeptide (A2pm->D-ala) (middle of chain); Two disacharide linked murein units, pentapeptide corsslinked tripeptide (A2pm->A2pm) (middle of chain); Three linked disacharide pentapeptide murein units (uncrosslinked, middle of chain); Three disacharide linked murein units (pentapeptide crosslinked tetrapeptide (A2pm->D-ala) tetrapeptide corsslinked tetrapeptide (A2pm->D-ala)) (middle of chain); Two disacharide linked murein units, tetrapeptide corsslinked tetrapeptide (A2pm->D-ala) (middle of chain); Three disacharide linked murein units (tetrapeptide crosslinked tetrapeptide (A2pm->D-ala) & tetrapeptide corsslinked tetrapeptide (A2pm->D-ala)) (middle of chain); Two linked disacharide pentapeptide and tetrapeptide murein units (uncrosslinked, middle of chain); Two linked disacharide tetrapeptide murein units (uncrosslinked, middle of chain); Two linked disacharide tetrapeptide and tripeptide murein units (uncrosslinked, middle of chain); Two linked disacharide pentapeptide and tripeptide murein units (uncrosslinked, middle of chain); L-Methionine; Undecaprenyl-diphospho-N-acetylmuramoyl-(N-acetylglucosamine)-L-ala-D-glu-meso-2,6-diaminopimeloyl-D-ala-D-ala; Undecaprenyl diphosphate; Nitrous oxide; Nicotinate; Nitrite; Nitrate; Nitric oxide; Uridine; Undecaprenyl diphosphate galactose-rhamnose-mannose-abequose-acetyl; Propionate (n-C3:0); Putrescine; Pullulan (n=1200 repeat units, alpha-1,4 and alph-1,6 bounds); Pyruvate; Sulfate; L-Tryptophan; L-Tyrosine; L-Valine; Raffinose; Ribitol; Spermidine; D-Ribose; L Sorbose; Sulfur; Sucrose; Thymidine; Toluene; Undecaprenyl phosphate; Uracil.
Boundary reactions, cytosol, leaves the system: 4-Hydroxy-benzyl alcohol; 5'-deoxyribose; Siroheme.